Path2Models BMID000000141710: Phosphonate and phosphinate metabolism
Organism: Burkholderia phymatum (strain DSM 17167 / STM815)
10 reactions and 19 genes.
The model assigns no subsystems; reactions are grouped by the KEGG pathway of their KEGG reaction, so a group may be only a fragment of its pathway. Arrows are two-way because the pipeline did not curate directions.

1. phosphoenolpyruvate 2,3-phosphonomutase, EC 5.4.2.9
   H(+) + phosphoenolpyruvate <-> 3-phosphonatopyruvate  (intracellular)
   Genes: Bphy_3822 or MetaCyc_GI4Z_3896_MONOMER

2. 3-phosphonopyruvate carboxy-lyase, EC 4.1.1.82
   H(+) + CO(2) + phosphonoacetaldehyde <-> 2 H(+) + 3-phosphonatopyruvate  (intracellular)
   Genes: MetaCyc_GI4Z_3895_MONOMER

3. Phosphonoacetate phosphonohydrolase, EC 3.11.1.2
   H2O + hydrogen phosphonatoacetate(2-) <-> H(+) + acetate + phosphate  (intracellular)
   Genes: Bphy_6473 or MetaCyc_GI4Z_5144_MONOMER

4. acetyl-CoA:demethylphosphinothricin N-acetyltransferase, EC 2.3.1.-
   H(+) + CoA + N-acetyl demethylphosphinothricin <-> acetyl-CoA(4-) + demethyl-phosphinothricin  (intracellular)
   Genes: Bphy_3365 or Bphy_6404

5. R04249, EC 1.1.99.-
   (2-aminoethyl)phosphonic acid zwitterion <-> 1-hydroxy-2-aminoethylphosphonic acid  (intracellular)
   Genes: Bphy_3197

6. (2-Aminoethyl)phosphonate:pyruvate aminotransferase, EC 2.6.1.37
   (2-aminoethyl)phosphonic acid zwitterion + pyruvate <-> L-alanine zwitterion + phosphonoacetaldehyde  (intracellular)
   Genes: Bphy_3820 or Bphy_5064 or Bphy_7778 or MetaCyc_GI4Z_3894_MONOMER or MetaCyc_GI4Z_5138_MONOMER

7. 2-Phosphonoacetaldehyde phosphonohydrolase, EC 3.11.1.1
   H2O + phosphonoacetaldehyde <-> H(+) + acetaldehyde + phosphate  (intracellular)
   Genes: MetaCyc_GI4Z_5138_MONOMER

8. RXN0-6732.c, EC 2.7.8.37
   H(+) + methylphosphonate + ATP <-> alpha-D-ribose 1-methylphosphonate 5-triphosphate + adenine  (intracellular)
   Genes: Bphy_3773 or Bphy_3774 or Bphy_3775 or Bphy_3778

9. RXN0-6733.c, EC 3.6.1.63
   2 H(+) + diphosphate(3-) + alpha-D-ribose 1-methylphosphonate 5-phosphate <-> alpha-D-ribose 1-methylphosphonate 5-triphosphate + H2O  (intracellular)
   Genes: Bphy_3779

10. alpha-D-Ribose 1-methylphosphonate 5-phosphate <=> alpha-D-Ribose-1,2-cyclic-phosphate-5-phosphate + Methane, EC 4.7.1.1
   alpha-D-ribose 1-methylphosphonate 5-phosphate <-> kegg_C20440 + methane  (intracellular)
   Genes: Bphy_3776